One subsystem of L_lactis_310 (DriesClose/Validation-PaRMMoSaHN), a genome-scale metabolic model of an organism or community that the file does not name: 15 reactions and 6 genes.

1. quinone reductase, EC 7.1.1.2, 1.6.5.3
   H+ + NADH + Menaquinone 7 -> NAD + mql7  (cytosol)
   Genes: MAHDIM_00650 or MAHDIM_02340

2. NADH:ubiquinone oxidoreductase, EC 7.1.1.2, 1.6.5.3
   H+ + NADH + Q -> NAD + QH2  (cytosol)
   Genes: MAHDIM_02340 or MAHDIM_04855 or MAHDIM_04860

3. cytochrome oxidase bd (ubiquinol-8: 2 protons) (periplasm), EC 7.1.1.7, 1.10.3.14
   2 H+ [cytosol] + 0.5 O2 [cytosol] + Ubiquinol-8 [cytosol] -> H2O [cytosol] + 2 H+ [extracellular space] + Ubiquinone-8 [cytosol]
   Genes: MAHDIM_04280 and MAHDIM_04285

4. NADH dehydrogenase (ubiquinone-8 & 3 protons) (periplasm), EC 7.1.1.2, 1.6.5.3
   5 H+ [cytosol] + NADH [cytosol] + Ubiquinone-8 [cytosol] <-> NAD [cytosol] + 4 H+ [extracellular space] + Ubiquinol-8 [cytosol]
   Genes: MAHDIM_02340

5. dihydronicotinamide adenine dinucleotide-coenzyme Q reductase, EC 7.1.1.2, 1.6.5.3
   H+ + NADH + Ubiquinone-8 -> NAD + Ubiquinol-8  (cytosol)
   Genes: MAHDIM_02340

6. Complex I dehydrogenase, EC 7.1.1.2, 1.6.5.3
   H+ + NADH + Ubiquinone-6 -> NAD + Ubiquinol-6  (cytosol)
   Genes: MAHDIM_02340

7. ubiquinol oxidase, EC 7.1.1.7, 1.10.3.14
   4 H+ [cytosol] + O2 [cytosol] + 2 Ubiquinol-8 [cytosol] -> 2 H2O [cytosol] + 4 H+ [extracellular space] + 2 Ubiquinone-8 [cytosol]
   Genes: MAHDIM_04280 and MAHDIM_04285

8. NADH dehydrogenase (menaquinone-7 & 4 protons), EC 7.1.1.2, 1.6.5.3
   5 H+ [cytosol] + NADH [cytosol] + Menaquinone 7 [cytosol] -> NAD [cytosol] + 4 H+ [extracellular space] + mql7 [cytosol]
   Genes: MAHDIM_02340

9. NADH dehydrogenase (methylmenaquinone-7 & 4 protons), EC 7.1.1.2, 1.6.5.3
   5 H+ [cytosol] + NADH [cytosol] + methylmenaquinone 7 [cytosol] <-> NAD [cytosol] + 4 H+ [extracellular space] + methymenaquinol 7 [cytosol]
   Genes: MAHDIM_02340

10. NADH dehydrogenase (menaquinone-8 & 0 protons), EC 7.1.1.2, 1.6.5.3
   H+ + NADH + Menaquinone 8 -> NAD + Menaquinol 8  (cytosol)
   Genes: MAHDIM_02340

11. NADH dehydrogenase (menaquinone-8 & 3 protons) (periplasm), EC 7.1.1.2, 1.6.5.3
   NAD [cytosol] + 3 H+ [extracellular space] + Menaquinol 8 [cytosol] -> 4 H+ [cytosol] + NADH [cytosol] + Menaquinone 8 [cytosol]
   Genes: MAHDIM_02340

12. NADH dehydrogenase (menaquinone-8 & 2 protons), EC 7.1.1.2, 1.6.5.3
   3 H+ [cytosol] + NADH [cytosol] + Menaquinone 8 [cytosol] -> NAD [cytosol] + 2 H+ [extracellular space] + Menaquinol 8 [cytosol]
   Genes: MAHDIM_02340

13. NADH dehydrogenase (demethylmenaquinone-8 & 3 protons) (periplasm), EC 7.1.1.2, 1.6.5.3
   NAD [cytosol] + 3 H+ [extracellular space] + 2-Demethylmenaquinol 8 [cytosol] -> 4 H+ [cytosol] + NADH [cytosol] + 2-Demethylmenaquinone 8 [cytosol]
   Genes: MAHDIM_02340

14. quinone reductase, EC 7.1.1.2, 1.6.5.3
   H+ + NADH + 2-Demethylmenaquinone 8 -> NAD + 2-Demethylmenaquinol 8  (cytosol)
   Genes: MAHDIM_00650 or MAHDIM_02340

15. NADH dehydrogenase (demethylmenaquinone-8 & 2.8 protons), EC 7.1.1.2, 1.6.5.3
   3.8 H+ [cytosol] + NADH [cytosol] + 2-Demethylmenaquinone 8 [cytosol] -> NAD [cytosol] + 2.8 H+ [extracellular space] + 2-Demethylmenaquinol 8 [cytosol]
   Genes: MAHDIM_02340

Subsystem: NADH to cytochrome bd oxidase electron transfer I